Tyrosine, Tryptophan, and Phenylalanine Metabolism in Escherichia coli str. K-12 substr. MG1655
Subsystem of IGPS (BioSystemsUM/BioISO), a genome-scale metabolic model of Escherichia coli str. K-12 substr. MG1655. It holds 22 reactions and 24 genes.

reaction | equation | compartment | EC | gene rule | PMID
DDPA: 3-deoxy-D-arabino-heptulosonate 7-phosphate synthetase | D-Erythrose 4-phosphate + H2O + Phosphoenolpyruvate => 2-Dehydro-3-deoxy-D-arabino-heptonate 7-phosphate + Phosphate | cytoplasm | 4.1.2.15 | aroF [b2601] or aroG [b0754] or aroH [b1704] | -
DHQS: 3-dehydroquinate synthase | 2-Dehydro-3-deoxy-D-arabino-heptonate 7-phosphate => 3-Dehydroquinate + Phosphate | cytoplasm | 4.2.3.4 | aroB [b3389] | -
DHQTi: 3-dehydroquinate dehydratase, irreversible | 3-Dehydroquinate => 3-Dehydroshikimate + H2O | cytoplasm | 4.2.1.10 | aroD [b1693] | -
SHK3Dr: shikimate dehydrogenase | 3-Dehydroshikimate + H+ + Nicotinamide adenine dinucleotide phosphate - reduced <=> Nicotinamide adenine dinucleotide phosphate + Shikimate | cytoplasm | 1.1.1.25 | ydiB [b1692] or aroE [b3281] | -
SHKK: shikimate kinase | ATP + Shikimate => ADP + H+ + Shikimate 5-phosphate | cytoplasm | 2.7.1.71 | aroK [b3390] or aroL [b0388] | -
PSCVT: 3-phosphoshikimate 1-carboxyvinyltransferase | Phosphoenolpyruvate + Shikimate 5-phosphate <=> 5-O-(1-Carboxyvinyl)-3-phosphoshikimate + Phosphate | cytoplasm | 2.5.1.19 | aroA [b0908] | -
CHORS: chorismate synthase | 5-O-(1-Carboxyvinyl)-3-phosphoshikimate => chorismate + Phosphate | cytoplasm | 4.2.3.5 | aroC [b2329] | -
ANS: anthranilate synthase | chorismate + L-Glutamine => Anthranilate + L-Glutamate + H+ + Pyruvate | cytoplasm | 4.1.3.27 | trpD [b1263] and trpE [b1264] | -
ACANTHAT: acetyl-CoA:anthranilate acetyltransferase | Acetyl-CoA + Anthranilate => N-Acetylanthranilate + Coenzyme A | cytoplasm | 2.3.1.118 | nhoA [b1463] | -
ANPRT: anthranilate phosphoribosyltransferase | Anthranilate + 5-Phospho-alpha-D-ribose 1-diphosphate => Diphosphate + N-(5-Phospho-D-ribosyl)anthranilate | cytoplasm | 2.4.2.18 | trpD [b1263] | -
PRAIi: phosphoribosylanthranilate isomerase (irreversible) | N-(5-Phospho-D-ribosyl)anthranilate => 1-(2-Carboxyphenylamino)-1-deoxy-D-ribulose 5-phosphate | cytoplasm | 5.3.1.24 | trpC [b1262] | -
PHETA1: phenylalanine transaminase | 2-Oxoglutarate + L-Phenylalanine <=> L-Glutamate + Phenylpyruvate | cytoplasm | 2.6.1.58 | tyrB [b4054] or aspC [b0928] or ilvE [b3770] | -
TYRTA: tyrosine transaminase | 2-Oxoglutarate + L-Tyrosine <=> 3-(4-Hydroxyphenyl)pyruvate + L-Glutamate | cytoplasm | 2.6.1.5 | tyrB [b4054] or aspC [b0928] | -
TRPAS2: Tryptophanase (L-tryptophan) | H2O + L-Tryptophan <=> Indole + Ammonium + Pyruvate | cytoplasm | 4.1.99.1 | tnaA [b3708] | -
TRPS2: tryptophan synthase (indole) | Indole + L-Serine => H2O + L-Tryptophan | cytoplasm | 4.2.1.20 | trpA [b1260] and trpB [b1261] | -
CHORM: chorismate mutase | chorismate => Prephenate | cytoplasm | 5.4.99.5 | pheA [b2599] or tyrA [b2600] | -
PPND: prephenate dehydrogenase | Nicotinamide adenine dinucleotide + Prephenate => 3-(4-Hydroxyphenyl)pyruvate + CO2 + Nicotinamide adenine dinucleotide - reduced | cytoplasm | 1.3.1.12 | tyrA [b2600] | -
PPNDH: prephenate dehydratase | H+ + Prephenate => CO2 + H2O + Phenylpyruvate | cytoplasm | 4.2.1.51 | pheA [b2599] | -
QUINDH: Quinate dehydrogenase | Nicotinamide adenine dinucleotide + Quinate <=> 3-Dehydroquinate + 2 H+ + Nicotinamide adenine dinucleotide - reduced | cytoplasm | 1.1.1.24, 1.1.1.282 | ydiB [b1692] | -
TRPS1: tryptophan synthase (indoleglycerol phosphate) | C'-(3-Indolyl)-glycerol 3-phosphate + L-Serine => Glyceraldehyde 3-phosphate + H2O + L-Tryptophan | cytoplasm | 4.2.1.20 | trpA [b1260] and trpB [b1261] | -
TRPS3: tryptophan synthase (indoleglycerol phosphate) | C'-(3-Indolyl)-glycerol 3-phosphate => Glyceraldehyde 3-phosphate + Indole | cytoplasm | 4.2.1.20 | trpA [b1260] and trpB [b1261] | -
TYRPpp: phospho-L-tyrosine phosphatase (periplasmic) | H2O + Phosphotyrosine => Phosphate + L-Tyrosine | periplasm | - | aphA [b4055] | -